Chlorocyclohexane and chlorobenzene degradation - Acinetobacter baumannii AB5075-UW
KEGG pathway aban00361
Organism: Acinetobacter baumannii AB5075-UW (Prokaryotes > Bacteria > other Gammaproteobacteria > Acinetobacter)
Genes are placed on KEGG's reference pathway by orthology. The organism may not use every step.
Class: Metabolism > Xenobiotics biodegradation and metabolism

Reactions:
* 4-Chlorocatechol => 3-Chloro-cis,cis-muconate. 4-Chlorocatechol + Oxygen <=> 3-Chloro-cis,cis-muconate (R04258, EC 1.13.11.1). Catalysed by catechol 1,2-dioxygenase: catA (ABUW_1875).
* 3-Chloro-cis,cis-muconate => Protoanemonin. 3-Chloro-cis,cis-muconate <=> Protoanemonin + Hydrochloric acid + CO2 (R05390, EC 5.5.1.1). Catalysed by muconate cycloisomerase: catB (ABUW_1877).
* Tetrachlorocatechol => Tetrachloro-cis,cis-muconate. Tetrachlorocatechol + Oxygen <=> Tetrachloro-cis,cis-muconate (R09134, EC 1.13.11.1). Catalysed by catechol 1,2-dioxygenase: catA.
